Novobiocin biosynthesis - Pseudomonas aeruginosa MTB-1
KEGG pathway paem00401
Organism: Pseudomonas aeruginosa MTB-1 (Prokaryotes > Bacteria > other Gammaproteobacteria > Pseudomonas)
Derived from the reference map by orthology, which does not show that the pathway is active here.
Class: Metabolism > Biosynthesis of other secondary metabolites

Reactions
L-Tyrosine <=> 3-(4-Hydroxyphenyl)pyruvate. L-Tyrosine + 2-Oxoglutarate <=> 3-(4-Hydroxyphenyl)pyruvate + L-Glutamate (R00734, EC 2.6.1.1, 2.6.1.57, 2.6.1.9). Catalysed by aspartate aminotransferase: U769_21460; histidinol-phosphate aminotransferase: U769_09090, U769_12565, U769_23925; aromatic-amino-acid transaminase: U769_09185.
Prephenate => 3-(4-Hydroxyphenyl)pyruvate. Prephenate + NAD+ <=> 3-(4-Hydroxyphenyl)pyruvate + CO2 + NADH + H+ (R01728, EC 1.3.1.12). Catalysed by cyclohexadieny/prephenate dehydrogenase / 3-phosphoshikimate 1-carboxyvinyltransferase: U769_09095.

Compounds on the reference map, across all species
L-Tyrosine; L-Proline; Prephenate; 3-(4-Hydroxyphenyl)pyruvate; Coumermycin A1; Novobiocin; Clorobiocin; 3-Dimethylallyl-4-hydroxyphenylpyruvate; 3-Dimethylallyl-4-hydroxymandelic acid; 3-Dimethylallyl-4-hydroxybenzoate; 3-Dimethylallyl-4-hydroxybenzaldehyde; 3-Dimethylallyl-beta-hydroxy-L-tyrosyl-[pcp]; L-Tyrosyl-[pcp]; beta-Hydroxy-L-tyrosyl-[pcp]; beta-Keto-L-tyrosyl-[pcp]; 2-Hydroxy-beta-keto-L-tyrosyl-[pcp]; 3-Amino-4,7-dihydroxycoumarin; 3-Amino-4,7-dihydroxy-8-chlorocoumarin; L-Prolyl-[pcp]; Chlorobiocic acid; Novclobiocin 105; Novclobiocin 104; Novobiocic acid; Demethyldecarbamoylnovobiocin; Decarbamoylnovobiocin; 3-Methylpyrrole-2,4-dicarboxylic acid; Coumermic acid; Coumermycin D; dTDP-5-dimethyl-L-lyxose; Pyrrole-2-carbonyl-[pcp]; 8-Demethylnovobiocic acid; 5-[[(4,7-Dihydroxy-2-oxo-2H-1-benzopyran-3-yl)amino]carbonyl]-4-methyl-1H-pyrrole-3-carboxylate

Related pathways
Arginine and proline metabolism; Phenylalanine, tyrosine and tryptophan biosynthesis; Polyketide sugar unit biosynthesis
